One subsystem of NT5020 (franciscozorrilla/melanie_screen_GEMs), a genome-scale metabolic model of an organism or community that the file does not name: 5 reactions and 2 genes.
The model file names no subsystems; reactions are grouped by the subsystem or pathway that their identifiers have in BiGG, VMH, KEGG or MetaCyc, so a group may be only a fragment of its pathway.

1. 3  nucleotidase  3  AMP, EC 3.1.3.6
   H2O + 3'-AMP -> Adenosine + Phosphate  (cytosol)
   Genes: NC_014370_1_600

2. 3  nucleotidase  3  UMP, EC 3.1.3.6
   H2O + 3'-UMP -> Phosphate + Uridine  (cytosol)
   Genes: NC_014370_1_600

3. 3  nucleotidase  3  cMP, EC 3.1.3.6
   H2O + 3'-cmp -> Cytidine + Phosphate  (cytosol)
   Genes: NC_014370_1_600

4. 3  nucleotidase  guanosine 3  phosphate, EC 3.1.3.6
   H2O + 3'-GMP -> Guanosine + Phosphate  (cytosol)
   Genes: NC_014370_1_600

5. Deoxycytidine kinase, EC 2.7.1.145, 2.7.1.213, 2.7.1.74
   ATP + Deoxycytidine -> ADP + DCMP + H+  (cytosol)
   Genes: NC_014371_1_223

Genes: NC_014370_1_600, NC_014371_1_223

Subsystem: Nucleotides and nucleic acids